Isoquinoline alkaloid biosynthesis in Gardnerella vaginalis (strain HMP9231)
Subsystem of Path2Models BMID000000142176, a genome-scale metabolic model of Gardnerella vaginalis (strain HMP9231). It holds 2 reactions and 1 gene.
The model assigns no subsystems; reactions are grouped by the KEGG pathway of their KEGG reaction, so a group may be only a fragment of its pathway. Arrows are two-way because the pipeline did not curate directions.

1. L-tyrosine:2-oxoglutarate aminotransferase, EC 2.6.1.1, 2.6.1.5, 2.6.1.57, 2.6.1.9
   2-oxoglutarate + L-tyrosine zwitterion <=> 3-(4-hydroxyphenyl)pyruvate + L-glutamate  (intracellular)
   Genes: HMPREF9231_0222
   KEGG R00734

2. L-Tyrosine:oxygen oxidoreductase (deaminating), EC 1.4.3.2
   H(+) + H2O + dioxygen + L-tyrosine zwitterion <=> H(+) + NH4(+) + 3-(4-hydroxyphenyl)pyruvate + hydrogen peroxide  (intracellular)
   Genes: HMPREF9231_0222
   KEGG R00729